Shewanella_baltica_S4_bc04_testmultiplegenomes (TheMEMOLab/SalmonMicrobialGenomeAtlas_SMGA): Valine, leucine, and isoleucine metabolism
Organism: Shewanella baltica
36 reactions and 50 genes.

reaction | equation | compartment | EC | gene rule | PMID
23DHMPO: (R)-2,3-Dihydroxy-3-methylpentanoate:NADP+ oxidoreductase | (R)-2,3-Dihydroxy-3-methylpentanoate + NADP+ ⇌ (R)-3-Hydroxy-3-methyl-2-oxopentanoate + H+ + NADPH | cytosol | - | Shewanella_baltica_S4_bc04__testmultiplegenomes.RAST.CDS.505 | -
2MECOAOX: (S)-2-methylbutanoyl-coa[c]:acceptor 2,3-oxidoreductase | 2-methylbutanoyl-CoA(4-) + FAD ⇌ 2-methylcrotonoyl-CoA(4-) + FADH2 | cytosol | - | Shewanella_baltica_S4_bc04__testmultiplegenomes.RAST.CDS.3896 or Shewanella_baltica_S4_bc04__testmultiplegenomes.RAST.CDS.3897 | -
3HBCOAHL: 3-hydroxyisobutyryl-CoA hydrolase | (S)-3-Hydroxyisobutyryl-CoA + H2O → 3-hydroxy-2-methylpropanoate + CoA + H+ | cytosol | 3.1.2.4 | Shewanella_baltica_S4_bc04__testmultiplegenomes.RAST.CDS.3893 or Shewanella_baltica_S4_bc04__testmultiplegenomes.RAST.CDS.3892 | -
HIBD: 3 hydroxyisobutyrate dehydrogenase | 3-hydroxy-2-methylpropanoate + NAD+ → 2-methyl-3-oxopropanoate + H+ + NADH | cytosol | - | (Shewanella_baltica_S4_bc04__testmultiplegenomes.RAST.CDS.2114 or Shewanella_baltica_S4_bc04__testmultiplegenomes.RAST.CDS.26 or Shewanella_baltica_S4_bc04__testmultiplegenomes.RAST.CDS.2113) or (Shewanella_baltica_S4_bc04__testmultiplegenomes.RAST.CDS.3890 or Shewanella_baltica_S4_bc04__testmultiplegenomes.RAST.CDS.3891) | -
MMSAD1: methylmalonate-semialdehyde dehydrogenase | 2-methyl-3-oxopropanoate + CoA + NAD+ → CO2 + NADH + Propanoyl-CoA | cytosol | 1.2.1.27 | Shewanella_baltica_S4_bc04__testmultiplegenomes.RAST.CDS.3898 or Shewanella_baltica_S4_bc04__testmultiplegenomes.RAST.CDS.3900 or Shewanella_baltica_S4_bc04__testmultiplegenomes.RAST.CDS.3899 | -
ACOAD8: 3-Methylbutanoyl-CoA:(acceptor) 2,3-oxidoreductase | FAD + Isovaleryl-CoA ⇌ 3-methylbut-2-enoyl-CoA(4-) + FADH2 | cytosol | - | Shewanella_baltica_S4_bc04__testmultiplegenomes.RAST.CDS.2016 or Shewanella_baltica_S4_bc04__testmultiplegenomes.RAST.CDS.2015 | -
MCCCr: Methylcrotonyl-CoA carboxylase | 3-methylbut-2-enoyl-CoA(4-) + ATP + Bicarbonate ⇌ trans-3-methylglutaconyl-CoA(5-) + ADP + H+ + phosphate | cytosol | - | Shewanella_baltica_S4_bc04__testmultiplegenomes.RAST.CDS.2012 or Shewanella_baltica_S4_bc04__testmultiplegenomes.RAST.CDS.2014 | -
MGCOAH: (S)-3-Hydroxy-3-methylglutaryl-CoA hydro-lyase | Hydroxymethylglutaryl-CoA ⇌ trans-3-methylglutaconyl-CoA(5-) + H2O | cytosol | - | Shewanella_baltica_S4_bc04__testmultiplegenomes.RAST.CDS.2013 | -
DHAD1: dihydroxy-acid dehydratase (2,3-dihydroxy-3-methylbutanoate) | (R)-2,3-Dihydroxy-3-methylbutanoate → 3-methyl-2-oxobutanoate + H2O | cytosol | 4.2.1.9 | Shewanella_baltica_S4_bc04__testmultiplegenomes.RAST.CDS.512 or Shewanella_baltica_S4_bc04__testmultiplegenomes.RAST.CDS.513 or Shewanella_baltica_S4_bc04__testmultiplegenomes.RAST.CDS.510 or Shewanella_baltica_S4_bc04__testmultiplegenomes.RAST.CDS.511 | -
3MOBDC2: Branched-chain alpha-keto acid dehydrogenase, E1 component, beta subunit (EC 1.2.4.4) | 3-methyl-2-oxobutanoate + H+ + Thiamine diphosphate → 2-Methyl-1-hydroxypropyl-TPP + CO2 | cytosol | - | Shewanella_baltica_S4_bc04__testmultiplegenomes.RAST.CDS.2999 and Shewanella_baltica_S4_bc04__testmultiplegenomes.RAST.CDS.3000 | -
LPAMMPT | 2-Methyl-1-hydroxypropyl-TPP + lipoamide ⇌ S-(2-Methylpropanoyl)-dihydrolipoamide + Thiamine diphosphate | cytosol | - | Shewanella_baltica_S4_bc04__testmultiplegenomes.RAST.CDS.3000 and Shewanella_baltica_S4_bc04__testmultiplegenomes.RAST.CDS.2999 | -
DHLCOALT: 2-methylpropanoyl-coa[c]:enzyme N6-(dihydrolipoyl)lysine | dihydrolipoamide + isobutyryl-CoA(4-) ⇌ S-(2-Methylpropanoyl)-dihydrolipoamide + CoA | cytosol | - | Shewanella_baltica_S4_bc04__testmultiplegenomes.RAST.CDS.2998 | -
3MOPDC2: 3 methyl 2 oxopentanoate decarboxylase | 3-methyl-2-oxopentanoate + H+ + Thiamine diphosphate → 2-Methyl-1-hydroxybutyl-TPP + CO2 | cytosol | - | Shewanella_baltica_S4_bc04__testmultiplegenomes.RAST.CDS.2999 and Shewanella_baltica_S4_bc04__testmultiplegenomes.RAST.CDS.3000 | -
4MOPDC2: 4-methyl-2-oxopentanoate decarboxylase | 4-methyl-2-oxopentanoate + H+ + Thiamine diphosphate → 3-Methyl-1-hydroxybutyl-TPP + CO2 | cytosol | - | Shewanella_baltica_S4_bc04__testmultiplegenomes.RAST.CDS.3000 and Shewanella_baltica_S4_bc04__testmultiplegenomes.RAST.CDS.2999 | -
ACHBPL: (S)-2-Aceto-2-hydroxybutanoate pyruvate-lyase (carboxylating) | 2-Oxobutanoate + Hydroxy ethyl Thiamin diphosphate ⇌ (S)-2-Aceto-2-hydroxybutanoate + Thiamine diphosphate | cytosol | - | (Shewanella_baltica_S4_bc04__testmultiplegenomes.RAST.CDS.2700 or Shewanella_baltica_S4_bc04__testmultiplegenomes.RAST.CDS.509) and (Shewanella_baltica_S4_bc04__testmultiplegenomes.RAST.CDS.506 or Shewanella_baltica_S4_bc04__testmultiplegenomes.RAST.CDS.2701 or Shewanella_baltica_S4_bc04__testmultiplegenomes.RAST.CDS.507 or Shewanella_baltica_S4_bc04__testmultiplegenomes.RAST.CDS.508) | -
ACLS_a: pyruvatethiamin diphosphate acetaldehydetransferase | H+ + Pyruvate + Thiamine diphosphate → CO2 + Hydroxy ethyl Thiamin diphosphate | cytosol | - | ((Shewanella_baltica_S4_bc04__testmultiplegenomes.RAST.CDS.509 or Shewanella_baltica_S4_bc04__testmultiplegenomes.RAST.CDS.2700) and (Shewanella_baltica_S4_bc04__testmultiplegenomes.RAST.CDS.508 or Shewanella_baltica_S4_bc04__testmultiplegenomes.RAST.CDS.2701 or Shewanella_baltica_S4_bc04__testmultiplegenomes.RAST.CDS.507 or Shewanella_baltica_S4_bc04__testmultiplegenomes.RAST.CDS.506)) or (Shewanella_baltica_S4_bc04__testmultiplegenomes.RAST.CDS.609 or Shewanella_baltica_S4_bc04__testmultiplegenomes.RAST.CDS.610) | -
LPAMS: Lipoamide synthase | S-Acetyldihydrolipoamide + Thiamine diphosphate → Hydroxy ethyl Thiamin diphosphate + lipoamide | cytosol | - | Shewanella_baltica_S4_bc04__testmultiplegenomes.RAST.CDS.609 or Shewanella_baltica_S4_bc04__testmultiplegenomes.RAST.CDS.610 | -
3MOBS: 3-methyl-2-oxobutanoate synthase | 3-Carboxy-3-hydroxy-4-methylpentanoate + CoA + H+ ⇌ 3-methyl-2-oxobutanoate + Acetyl-CoA + H2O | cytosol | - | Shewanella_baltica_S4_bc04__testmultiplegenomes.RAST.CDS.5353 | -
L_VALMOD: Valine dehydrogenase (NAD+) | H2O + NAD+ + L-valine ⇌ 3-methyl-2-oxobutanoate + H+ + NADH + Ammonium | cytosol | - | Shewanella_baltica_S4_bc04__testmultiplegenomes.RAST.CDS.2565 or Shewanella_baltica_S4_bc04__testmultiplegenomes.RAST.CDS.2566 | -
VALTA: Valine Transaminase | 2-Oxoglutarate + L-valine ⇌ 3-methyl-2-oxobutanoate + L-glutamate | cytosol | 2.6.1.42, 2.6.1.6 | Shewanella_baltica_S4_bc04__testmultiplegenomes.RAST.CDS.476 | -
ILETA: Isoleucine Transaminase | 2-Oxoglutarate + L-isoleucine ⇌ 3-methyl-2-oxopentanoate + L-glutamate | cytosol | 2.6.1.42 | Shewanella_baltica_S4_bc04__testmultiplegenomes.RAST.CDS.476 | -
LEUTA: Leucine Transaminase | 2-Oxoglutarate + L-leucine ⇌ 4-methyl-2-oxopentanoate + L-glutamate | cytosol | 2.6.1.42, 2.6.1.6, 2.6.1.67 | Shewanella_baltica_S4_bc04__testmultiplegenomes.RAST.CDS.476 | -
DHAD2: Dihydroxy-acid dehydratase (2,3-dihydroxy-3-methylpentanoate) | (R)-2,3-Dihydroxy-3-methylpentanoate → 3-methyl-2-oxopentanoate + H2O | cytosol | 4.2.1.9 | Shewanella_baltica_S4_bc04__testmultiplegenomes.RAST.CDS.513 or Shewanella_baltica_S4_bc04__testmultiplegenomes.RAST.CDS.510 or Shewanella_baltica_S4_bc04__testmultiplegenomes.RAST.CDS.512 or Shewanella_baltica_S4_bc04__testmultiplegenomes.RAST.CDS.511 | -
IBCOAMPO: 2-Methylpropanoyl-coa[c]:(acceptor) 2,3-oxidoreductase | FAD + isobutyryl-CoA(4-) ⇌ 2-Methylprop-2-enoyl-CoA + FADH2 | cytosol | - | Shewanella_baltica_S4_bc04__testmultiplegenomes.RAST.CDS.3896 or Shewanella_baltica_S4_bc04__testmultiplegenomes.RAST.CDS.3897 | -
IPMD2: (2R,3S)-3-methylmalate:NAD+ oxidoreductase | D-erythro-3-Methylmalate + NAD+ → 2-Oxobutanoate + CO2 + NADH | cytosol | - | Shewanella_baltica_S4_bc04__testmultiplegenomes.RAST.CDS.5352 | -
IPMDr: 3-isopropylmalate dehydrogenase (EC 1.1.1.85) | 3-Carboxy-2-hydroxy-4-methylpentanoate + NAD+ ⇌ 3-Carboxy-4-methyl-2-oxopentanoate + H+ + NADH | cytosol | - | Shewanella_baltica_S4_bc04__testmultiplegenomes.RAST.CDS.5352 | -
OMCDC: 2-Oxo-4-methyl-3-carboxypentanoate decarboxylation | 3-Carboxy-4-methyl-2-oxopentanoate + H+ → 4-methyl-2-oxopentanoate + CO2 | cytosol | 1.1.1.85 | - | -
IPPMIa: 3-isopropylmalate dehydratase | 3-Carboxy-2-hydroxy-4-methylpentanoate ⇌ 2-Isopropylmaleate + H2O | cytosol | 4.2.1.33 | Shewanella_baltica_S4_bc04__testmultiplegenomes.RAST.CDS.5348 or (Shewanella_baltica_S4_bc04__testmultiplegenomes.RAST.CDS.5348 and (Shewanella_baltica_S4_bc04__testmultiplegenomes.RAST.CDS.5351 or Shewanella_baltica_S4_bc04__testmultiplegenomes.RAST.CDS.5349 or Shewanella_baltica_S4_bc04__testmultiplegenomes.RAST.CDS.5350)) or (Shewanella_baltica_S4_bc04__testmultiplegenomes.RAST.CDS.5349 or Shewanella_baltica_S4_bc04__testmultiplegenomes.RAST.CDS.5351 or Shewanella_baltica_S4_bc04__testmultiplegenomes.RAST.CDS.5350) | -
IPPMIb: 2-isopropylmalate hydratase | 2-Isopropylmaleate + H2O ⇌ 3-Carboxy-3-hydroxy-4-methylpentanoate | cytosol | 4.2.1.33 | Shewanella_baltica_S4_bc04__testmultiplegenomes.RAST.CDS.5348 or (Shewanella_baltica_S4_bc04__testmultiplegenomes.RAST.CDS.5348 and (Shewanella_baltica_S4_bc04__testmultiplegenomes.RAST.CDS.5350 or Shewanella_baltica_S4_bc04__testmultiplegenomes.RAST.CDS.5351 or Shewanella_baltica_S4_bc04__testmultiplegenomes.RAST.CDS.5349)) or (Shewanella_baltica_S4_bc04__testmultiplegenomes.RAST.CDS.5349 or Shewanella_baltica_S4_bc04__testmultiplegenomes.RAST.CDS.5351 or Shewanella_baltica_S4_bc04__testmultiplegenomes.RAST.CDS.5350) | -
KARA1: ketol-acid reductoisomerase (2,3-dihydroxy-3-methylbutanoate) | (R)-2,3-Dihydroxy-3-methylbutanoate + NADP+ ⇌ (S)-2-Acetolactate + H+ + NADPH | cytosol | 1.1.1.383, 1.1.1.86 | Shewanella_baltica_S4_bc04__testmultiplegenomes.RAST.CDS.505 | -
KARA3: ketol-acid reductoisomerase (2,3-dihydroxy-3-methylbutanoate) | (R)-2,3-Dihydroxy-3-methylbutanoate + NADP+ ⇌ 2-Oxo-3-hydroxyisovalerate + H+ + NADPH | cytosol | - | Shewanella_baltica_S4_bc04__testmultiplegenomes.RAST.CDS.505 | -
LLEUD: L-leucine:NAD+ oxidoreductase(deaminating) irreversible | H2O + L-leucine + NAD+ → 4-methyl-2-oxopentanoate + H+ + NADH + Ammonium | cytosol | - | Shewanella_baltica_S4_bc04__testmultiplegenomes.RAST.CDS.2566 or Shewanella_baltica_S4_bc04__testmultiplegenomes.RAST.CDS.2565 | -
L_ILE3MRi: ile-L[c]:nad[c]+ oxidoreductase(deaminating) irreversible | H2O + L-isoleucine + NAD+ → 3-methyl-2-oxopentanoate + H+ + NADH + Ammonium | cytosol | - | Shewanella_baltica_S4_bc04__testmultiplegenomes.RAST.CDS.2565 or Shewanella_baltica_S4_bc04__testmultiplegenomes.RAST.CDS.2566 | -
MACCOAT: 2-Methylacetyl-CoA thiolase | 2-methylacetoacetyl-CoA(4-) + CoA → Acetyl-CoA + Propanoyl-CoA | cytosol | 2.3.1.16, 2.3.1.9 | Shewanella_baltica_S4_bc04__testmultiplegenomes.RAST.CDS.2110 or Shewanella_baltica_S4_bc04__testmultiplegenomes.RAST.CDS.2109 or Shewanella_baltica_S4_bc04__testmultiplegenomes.RAST.CDS.24 or Shewanella_baltica_S4_bc04__testmultiplegenomes.RAST.CDS.25 or Shewanella_baltica_S4_bc04__testmultiplegenomes.RAST.CDS.2111 or Shewanella_baltica_S4_bc04__testmultiplegenomes.RAST.CDS.2112 | -
MMSAD3: methylmalonate-semialdehyde dehydrogenase (malonic semialdehyde) | CoA + 3-oxopropanoate + NAD+ → Acetyl-CoA + CO2 + NADH | cytosol | 1.2.1, 1.2.1.18, 1.2.1.27 | Shewanella_baltica_S4_bc04__testmultiplegenomes.RAST.CDS.3899 or Shewanella_baltica_S4_bc04__testmultiplegenomes.RAST.CDS.3900 or Shewanella_baltica_S4_bc04__testmultiplegenomes.RAST.CDS.3898 | -
OCOAT1: 3-oxoacid CoA-transferase (Succinyl-CoA: acetoacetate) | Acetoacetate + Succinyl-CoA → Acetoacetyl-CoA + Succinate | cytosol | 2.8.3.5 | Shewanella_baltica_S4_bc04__testmultiplegenomes.RAST.CDS.2008 or Shewanella_baltica_S4_bc04__testmultiplegenomes.RAST.CDS.2009 | -